Secondary transporters in an organism or community that the file does not name
Subsystem of SRR9220527.asm1 (Gibbons-Lab/2021_microbiome_course_data), a genome-scale metabolic model of an organism or community that the file does not name. It holds 7 reactions and 6 genes.
The model file names no subsystems; reactions are grouped by the subsystem or pathway that their identifiers have in BiGG, VMH, KEGG or MetaCyc, so a group may be only a fragment of its pathway.

1. ABG4t2
   4-aminobenzoate-glutamate [extracellular space] + H+ [extracellular space] → 4-aminobenzoate-glutamate [cytosol] + H+ [cytosol]
   Genes: k141_30_75

2. CELBt2
   Cellobiose [extracellular space] + H+ [extracellular space] → Cellobiose [cytosol] + H+ [cytosol]
   Genes: k141_20_49

3. GALt2_3
   Beta D-Galactose [extracellular space] + H+ [extracellular space] → Beta D-Galactose [cytosol] + H+ [cytosol]
   Genes: k141_20_49

4. GLCAt2
   Alpha D-glucose [extracellular space] + H+ [extracellular space] → Alpha D-glucose [cytosol] + H+ [cytosol]
   Genes: k141_20_49

5. D sorbitol transport in via proton symport
   H+ [extracellular space] + D-Sorbitol [extracellular space] → H+ [cytosol] + D-Sorbitol [cytosol]
   Genes: k141_20_49 or k141_2_26

6. XANt3
   Uracil [extracellular space] + Xanthine [extracellular space] → Uracil [cytosol] + Xanthine [cytosol]
   Genes: k141_25_67

7. Major Facilitator(MFS) TCDB:2.A.18.6.3
   L-Aspartate [extracellular space] + Sodium [extracellular space] → L-Aspartate [cytosol] + Sodium [cytosol]
   Genes: k141_0_168 or k141_25_128